Reactions with no subsystem in an organism or community that the file does not name
Subsystem of ModelinRefCondition_mgdg184_6_9_12_15_c (bgoli/cbmpy-dev), a genome-scale metabolic model of an organism or community that the file does not name. It holds 47 reactions.

1. BiomassLipid
   0.13211 Digalactosyl-diacylglycerol(n-C16) + 0.009757 Digalactosyl-diacylglycerol(n-C16_1) + 0.00226 Digalactosyl-diacylglycerol(n-C18_0) + 0.002953 Digalactosyl-diacylglycerol(n-C18_1) + 0.002953 Digalactosyl-diacylglycerol(n-C18_1) + 0.033727 Digalactosyl-diacylglycerol(n-C18_2) + 0.073361 Digalactosyl-diacylglycerol(n-C18_3) + 0.000963 Digalactosyl-diacylglycerol(n-C18_3) + 0.00398 Digalactosyl-diacylglycerol(n-C18_4) + 0.192938 1,2-Diacyl-3-beta-D-galactosyl-sn-glycerol (n-C16) + 0.01123 1,2-Diacyl-3-beta-D-galactosyl-sn-glycerol (n-C16_1) + 0.000497 1,2-Diacyl-3-beta-D-galactosyl-sn-glycerol (n-C18_0) + 0.004602 1,2-Diacyl-3-beta-D-galactosyl-sn-glycerol (n-C18_1) + 0.004602 1,2-Diacyl-3-beta-D-galactosyl-sn-glycerol (n-C18_1) + 0.061434 1,2-Diacyl-3-beta-D-galactosyl-sn-glycerol (n-C18_2) + 0.091587 1,2-Diacyl-3-beta-D-galactosyl-sn-glycerol (n-C18_3) + 0.00046 1,2-Diacyl-3-beta-D-galactosyl-sn-glycerol (n-C18_3) + 0.002761 1,2-Diacyl-3-beta-D-galactosyl-sn-glycerol (n-C18_4) + 0.05087 Phosphatidylglycerol (dihexadecanoyl, n-C16_0) + 0.000867 Phosphatidylglycerol (dihexadec-9-enoyl, n-C16_1) + 0.001744 Phosphatidylglycerol (dioctadecanoyl, n-C18_0) + 0.003246 Phosphatidylglycerol (dioctadec-9-enoyl, n-C18_1) + 0.003246 Phosphatidylglycerol (dioctadec-enoyl, n-C18_1) + 0.032967 Phosphatidylglycerol (dioctadec-9-12-dienoyl, n-C18_2) + 6e-06 Phosphatidylglycerol (dioctadec-6-9-12-trienoyl, n-C18_3) + 0.008236 Phosphatidylglycerol (dioctadec-9-12-15-trienoyl, n-C18_3) + 6e-06 Phosphatidylglycerol (dioctadec-6-9-12-15-tetraenoyl, n-C18_4) + 0.151958 Sulfoquinovosyldiacylglycerol (n-C16_0) + 0.017555 Sulfoquinovosyldiacylglycerol (n-C16_1) + 0.003336 Sulfoquinovosyldiacylglycerol (n-C18_0) + 0.01952 Sulfoquinovosyldiacylglycerol (n-C18_1) + 0.01952 Sulfoquinovosyldiacylglycerol (n-C18_1) + 0.051887 Sulfoquinovosyldiacylglycerol (n-C18_2) + 0.001606 Sulfoquinovosyldiacylglycerol (n-C18_3) + 0.002224 Sulfoquinovosyldiacylglycerol (n-C18_3) + 6e-06 Sulfoquinovosyldiacylglycerol (n-C18_4) => Biomass Lipid  (cytosol)

2. BiomassMixo
   4.60008 Biomass Protein [cytosol] + 0.100827 Biomass DNA [cytosol] + 0.530238 Biomass RNA [cytosol] + 0.025228 Biomass Peptidoglycan [periplasm] + 0.025228 Biomass LPS [cytosol] + 0.157195 Biomass Lipid [cytosol] + 0.0684302 Biomass Soluble Pool [cytosol] + 0.232742 Biomass Ion [cytosol] + 0.0109472 Biomass Pigment [cytosol] + 16.8801 ATP [cytosol] + 12.28 H2O [cytosol] => 16.8801 ADP [cytosol] + 16.8801 H+ [cytosol] + 16.8725 Phosphate [cytosol]

3. BiomassHetero
   4.60008 Biomass Protein [cytosol] + 0.100827 Biomass DNA [cytosol] + 0.530238 Biomass RNA [cytosol] + 0.025228 Biomass Peptidoglycan [periplasm] + 0.025228 Biomass LPS [cytosol] + 0.157195 Biomass Lipid [cytosol] + 0.0684302 Biomass Soluble Pool [cytosol] + 0.232742 Biomass Ion [cytosol] + 0.0109472 Biomass Pigment [cytosol] + 17.7001 ATP [cytosol] + 13.1 H2O [cytosol] => 17.7001 ADP [cytosol] + 17.7001 H+ [cytosol] + 17.6925 Phosphate [cytosol]

4. BiomassAuto
   4.60008 Biomass Protein [cytosol] + 0.100827 Biomass DNA [cytosol] + 0.530238 Biomass RNA [cytosol] + 0.025228 Biomass Peptidoglycan [periplasm] + 0.025228 Biomass LPS [cytosol] + 0.157195 Biomass Lipid [cytosol] + 0.0684302 Biomass Soluble Pool [cytosol] + 0.232742 Biomass Ion [cytosol] + 0.0109472 Biomass Pigment [cytosol] + 0.21031 Biomass Glycogen [cytosol] + 31.8401 ATP [cytosol] + 27.24 H2O [cytosol] => 31.8401 ADP [cytosol] + 31.8401 H+ [cytosol] + 31.8325 Phosphate [cytosol]

5. BiomassGlycogen
   Glycogen => Biomass Glycogen  (cytosol)

6. DNA (cytosine-5-)-methyltransferase (DNAMT_syn)
   S-Adenosyl-L-methionine + DNA => H+ + S-Adenosyl-L-homocysteine + DNA 5-methylcytosine  (cytosol)

7. hydroxypyruvate reductase (NADH) (HPYRR2_syn)
   H+ + NADH + Hydroxypyruvate => NAD+ + (R)-Glycerate  (cytosol)

8. aldehyde dehydrogenase (acetaldehyde, NAD) (ALDD2xr)
   NAD+ + H2O + Acetaldehyde <=> 2 H+ + NADH + Acetate  (cytosol)

9. ornithine transacetylase reversible (ORNTACr)
   L-Glutamate + N2-Acetyl-L-ornithine <=> N-Acetyl-L-glutamate + Ornithine  (cytosol)

10. MNXR6118
   dTDPglucose <=> dTDPgalactose  (cytosol)

11. MNXR33817
   CTP + D-Glucose 1-phosphate + H+ => CDPglucose + Diphosphate  (cytosol)

12. acetohydroxy acid isomeroreductase (KARA1i)
   H+ + NADPH + (S)-2-Acetolactate => NADP+ + (R)-2,3-Dihydroxy-3-methylbutanoate  (cytosol)

13. acetyl-CoA carboxylase, reversible reaction (ACCOACr)
   ATP + Acetyl-CoA + Bicarbonate <=> ADP + H+ + Malonyl-CoA + Phosphate  (cytosol)

14. BiomassSolubleP
   0.309673 Chlorophyll a + 0.0032588 5-Methyltetrahydrofolate + 0.000782257 Undecaprenyl diphosphate + 0.0985574 Spermidine + 0.0240303 Phylloquinone + 0.00143602 Succinyl-CoA + 0.00326318 5,10-Methylenetetrahydrofolate + 0.0032588 Reduced glutathione + 0.0032588 Heme O + 0.0032588 Heme A + 0.00326362 Protoheme + 0.00326318 FAD + 0.0032588 S-Adenosyl-L-methionine + 0.000652738 NADH + 0.0261098 NAD+ + 0.0048955 NADPH + 0.00163188 NADP+ + 0.00407715 Acetyl-CoA + 0.000456918 Malonyl-CoA + 0.00244775 CoA + 0.00326362 Riboflavin + 0.0032588 Adenosylcobalamin + 0.486189 Putrescine + 0.0032588 10-Formyltetrahydrofolate + 0.00326362 5,6,7,8-Tetrahydrofolate + 0.0032588 chorismate => Biomass Soluble Pool  (cytosol)

15. B-ketotiolase (BKTIO_syn)
   2 Acetyl-CoA => Acetoacetyl-CoA + CoA  (cytosol)

16. thiamine-phosphate kinase (TMPKr)
   ATP + Thiamin monophosphate <=> ADP + Thiamine diphosphate  (cytosol)

17. MNXR7081
   5-Guanidino-2-oxopentanoate => 4-Guanidinobutanal + CO2  (cytosol)

18. 1-(5-phosphoribosyl)-5-[(5-phosphoribosylamino)methylideneamino)imidazole-4-carboxamide isomerase (irreversible) (PRMICIi)
   1-(5-Phosphoribosyl)-5-[(5-phosphoribosylamino)methylideneamino]imidazole-4-carboxamide => 5-[(5-phospho-1-deoxyribulos-1-ylamino)methylideneamino]-1-(5-phosphoribosyl)imidazole-4-carboxamide  (cytosol)

19. ferredoxin_thioredoxin reductase (FTR), EC 1.8.7.2
   2 H+ + 2 Reduced ferredoxin + Oxidized thioredoxin => 2 Oxidized ferredoxin + Reduced thioredoxin  (cytosol)

20. 23BDD
   R-Acetoin + NADPH + H+ <=> NADP+ + butane-2,3-diol  (cytosol)

21. ketol-acid reductoisomerase (2-Aceto-2-hydroxybutanoate) (KARA2i)
   H+ + NADPH + (S)-2-Aceto-2-hydroxybutanoate => NADP+ + (R)-2,3-Dihydroxy-3-methylpentanoate  (cytosol)

22. MNXR15637
   5,10-Methenyltetrahydrofolate + N1-(5-Phospho-D-ribosyl)glycinamide + H2O => 2 H+ + 5,6,7,8-Tetrahydrofolate + N2-Formyl-N1-(5-phospho-D-ribosyl)glycinamide  (cytosol)

23. MNXR33992
   H2O + L-Glutamate + H+ + 2,3,4,5-Tetrahydrodipicolinate => LL-2,6-Diaminoheptanedioate + 2-Oxoglutarate  (cytosol)

24. ACONT1
   Citrate <=> H2O + cis-Aconitate  (cytosol)

25. ACONT2
   cis-Aconitate + H2O <=> Isocitrate  (cytosol)

26. shikimate dehydrogenase (SHK3D)
   H+ + NADPH + 3-Dehydroshikimate => NADP+ + Shikimate  (cytosol)

27. Glycolate oxidase (nadh) (GLYCTO_syn)
   NAD+ + Glycolate => H+ + NADH + Glyoxylate  (cytosol)

28. serine-glyoxilate aminotransferase(2) (SPT_syn2)
   L-Alanine + Glyoxylate <=> Pyruvate + Glycine  (cytosol)

29. BiomassProtein
   0.0849442 L-Alanine + 0.050423 L-Arginine + 0.0405602 L-Asparagine + 0.050323 L-Aspartate + 0.00996374 L-Cysteine + 0.0556556 L-Glutamine + 0.0605881 L-Glutamate + 0.0738726 Glycine + 0.018619 L-Histidine + 0.0628011 L-Isoleucine + 0.114131 L-Leucine + 0.0418688 L-Lysine + 0.0196255 L-Methionine + 0.040158 L-Phenylalanine + 0.0513274 L-Proline + 0.0580707 L-Serine + 0.0549512 L-Threonine + 0.0154991 L-Tryptophan + 0.0291865 L-Tyrosine + 0.0674315 L-Valine + 4.32 ATP + 4.32 H2O => 4.32 ADP + 4.32 Phosphate + 4.32 H+ + Biomass Protein  (cytosol)

30. L-alanine dehydrogenase (ALAD_syn)
   H+ + NADH + Pyruvate + Ammonium => NAD+ + H2O + L-Alanine  (cytosol)

31. Acetyl-CoA ACP transacylase (ACOATA_syn)
   acyl carrier protein + Acetyl-CoA <=> CoA + Acetyl-ACP  (cytosol)

32. Glucose-6-phosphate isomerase (2) (PGI2)
   D-Glucose 6-phosphate <=> D-Fructose 6-phosphate  (cytosol)

33. protochlorophyllide oxidoreductase (POR)
   H+ + NADPH + Protochlorophyllide => NADP+ + Chlorophyllide a  (cytosol)

34. BiomassIon
   0.726986 potassium + 0.0488094 Ammonium + 0.0325395 magnesium + 0.0193863 Calcium + 0.0292857 Fe2+ + 0.0292857 Fe3+ + 0.0129242 Cu2+ + 0.0130144 Mn2+ + 0.0130157 Molybdate + 0.0130157 Co2+ + 0.0129242 Zinc + 0.0162712 Sulfate + 0.0162712 Phosphate + 0.0162712 Sodium => Biomass Ion  (cytosol)

35. dihydoorotic acid dehydrogenase (DHORD)
   O2 + (S)-Dihydroorotate <=> Hydrogen peroxide + Orotate  (cytosol)

36. threonine-phosphate synthase (THRPS)
   ATP + L-Threonine => ADP + H+ + L-Threonine O-3-phosphate  (cytosol)

37. 3-phosphoshikimate 1-carboxyvinyltransferase, irreversible (PSCVTi)
   Phosphoenolpyruvate + Shikimate 5-phosphate => Phosphate + 5-O-(1-Carboxyvinyl)-3-phosphoshikimate  (cytosol)

38. BiomassDNA
   0.260952 dATP + 0.23825 dCTP + 0.238944 dGTP + 0.261854 dTTP + 3.36 ATP + 3.36 H2O => 3.36 ADP + 3.36 Phosphate + 3.36 H+ + Diphosphate + Biomass DNA  (cytosol)

39. L-Arginine deiminase (ARGD)
   H2O + L-Arginine => Ammonium + L-Citrulline  (cytosol)

40. BiomassRNA
   2.66686 ATP + 0.259035 UTP + 0.234046 CTP + 0.250058 GTP + 2.41 H2O => 2.41 ADP + 2.41 Phosphate + 2.41 H+ + Diphosphate + Biomass RNA  (cytosol)

41. O-Acetyl-L-homoserine acetate-lyase (adding methanethiol) (METACH)
   Hydrogen sulfide + O Acetyl L homoserine => H+ + Acetate + L-Homocysteine  (cytosol)

42. BiomassLPS
   Lipid A Disaccharide => Biomass LPS  (cytosol)

43. 3-hydroxyisobutyrate dehydrogenase (HIBD_syn)
   NAD+ + 3-Hydroxy-2-methylpropanoate => H+ + NADH + (S)-Methylmalonate semialdehyde  (cytosol)

44. BiomassPigment
   0.147453 gamma-Carotene + 0.31261 beta-Carotene + 0.265419 Zeaxanthin + 0.230031 Echinenone + 0.00132253 gamma-Tocopherol + 0.0240463 alpha-Tocopherol + 0.0204399 delta-Tocopherol + 0.00132253 beta-Tocopherol => Biomass Pigment  (cytosol)

45. deoxyadenylate kinase (ADK_syn)
   ATP + dAMP <=> ADP + dADP  (cytosol)

46. glyceraldehyde-3-phosphate dehydrogenase (GAPDi)
   NAD+ + Phosphate + Glyceraldehyde 3-phosphate => H+ + NADH + 3-Phospho-D-glyceroyl phosphate  (cytosol)

47. dethiobiotin synthase (DBTSr)
   ATP + CO2 + 7,8-Diaminononanoate <=> ADP + 3 H+ + Phosphate + Dethiobiotin  (cytosol)